Urea cycle in Listeria grayi DSM 20601
Subsystem of Listeria_grayi_DSM_20601 (opencobra/cobratoolbox), a genome-scale metabolic model of Listeria grayi DSM 20601. It holds 4 reactions and 3 genes.

reaction | equation | compartment | EC | gene rule | PMID
N-acetylglutamate synthase | Acetyl-CoA + L-glutamate(1-) → N-acetyl-L-glutamate(2-) + CoA + H+ | cytosol | 2.3.1.1 | 525367.9.peg.290 | -
N-acetyl-g-glutamyl-phosphate reductase | 2-acetamido-5-oxopentanoate + NADP+ + phosphate ⇌ N-acetyl-L-gamma-glutamyl phosphate(3-) + H+ + NADPH | cytosol | 1.2.1.38 | 525367.9.peg.289 | -
L-Glutamate 5-Semialdehyde Dehydratase (Spontaneous) | L-Glutamate 5-semialdehyde → 1-Pyrroline-5-carboxylate + H2O + H+ | cytosol | - | - | -
ornithine carbamoyltransferase | Carbamoyl phosphate + Ornithine ⇌ L-citrulline + H+ + phosphate | cytosol | 2.1.3.3 | 525367.9.peg.293 | -